Cardiolipin Biosynthesis CL(a-13:0/a-25:0/a-21:0/a-17:0) (SMP0045009, PW045913)

Organism: Homo sapiens
Category: Disease

Description
Cardiolipin (CL) is an important component of the inner mitochondrial membrane where it constitutes about 20% of the total lipid composition. It is essential for the optimal function of numerous enzymes that are involved in mitochondrial energy metabolism. (Wikipedia) Cardiolipin biosynthesis occurs mainly in the mitochondria, but there also exists an alternative synthesis route for CDP-diacylglycerol that takes place in the endoplasmic reticulum. This second route may supplement this pathway. All membrane-localized enzymes are coloured dark green in the image. First, dihydroxyacetone phosphate (or glycerone phosphate) from glycolysis is used by the cytosolic enzyme glycerol-3-phosphate dehydrogenase [NAD(+)] to synthesize sn-glycerol 3-phosphate. Second, the mitochondrial outer membrane enzyme glycerol-3-phosphate acyltransferase esterifies an acyl-group to the sn-1 position of sn-glycerol 3-phosphate to form 1-acyl-sn-glycerol 3-phosphate (lysophosphatidic acid or LPA). Third, the enzyme 1-acyl-sn-glycerol-3-phosphate acyltransferase converts LPA into phosphatidic acid (PA or 1,2-diacyl-sn-glycerol 3-phosphate) by esterifying an acyl-group to the sn-2 position of the glycerol backbone. PA is then transferred to the inner mitochondrial membrane to continue cardiolipin synthesis. Fourth, magnesium-dependent phosphatidate cytidylyltransferase catalyzes the conversion of PA into CDP-diacylglycerol. Fifth, CDP-diacylglycerol--glycerol-3-phosphate 3-phosphatidyltransferase synthesizes phosphatidylglycerophosphate (PGP). Sixth, phosphatidylglycerophosphatase and protein-tyrosine phosphatase dephosphorylates PGP to form phosphatidylglycerol (PG). Last, cardiolipin synthase catalyzes the synthesis of cardiolipin by transferring a phosphatidyl group from a second CDP-diacylglycerol to PG. It requires a divalent metal cation cofactor. Newly synthesized cardiolipins undergo remodeling, a process carried out by the enzyme tafazzin. A mutated tafazzin gene disrupts this post-synthetic remodeling and causes Barth syndrome (BTHS), an X-linked human disease (PMID: 16973164). BTHS patients seem to lack acyl specificity and consequently, many potential cardiolipin species can exist (PMID: 16226238).

Steps
1. NADH + Dihydroxyacetone phosphate + Hydrogen Ion => NAD + Glycerol 3-phosphate; catalyst: Glycerol-3-phosphate dehydrogenase [NAD(+)], cytoplasmic (GPD1)
2. Anteisotridecanoyl-CoA + Glycerol 3-phosphate => Coenzyme A + LPA(a-13:0/0:0); catalyst: Glycerol-3-phosphate acyltransferase 1, mitochondrial (GPAM)
3. Anteisopentacosanoyl-CoA + LPA(a-13:0/0:0) => Coenzyme A + PA(a-13:0/a-25:0); catalyst: 1-acyl-sn-glycerol-3-phosphate acyltransferase epsilon (AGPAT5)
4. Cytidine triphosphate + PA(a-13:0/a-25:0) => CDP-DG(a-13:0/a-25:0) + Pyrophosphate; catalyst: Phosphatidate cytidylyltransferase 2 (CDS2); EC 2.7.7.41
5. CDP-DG(a-13:0/a-25:0) + Glycerol 3-phosphate => PGP(a-13:0/a-25:0) + Cytidine monophosphate; catalyst: CDP-diacylglycerol--glycerol-3-phosphate 3-phosphatidyltransferase, mitochondrial (PGS1); EC 2.7.8.5
6. PGP(a-13:0/a-25:0) + Water => PG(a-13:0/a-25:0) + Phosphate; catalyst: Phosphatidylglycerophosphatase and protein-tyrosine phosphatase 1 (PTPMT1)
7. CDP-DG(a-21:0/a-17:0) + PG(a-13:0/a-25:0) => Cytidine monophosphate + CL(a-13:0/a-25:0/a-21:0/a-17:0); catalyst: Cardiolipin synthase (CRLS1)

Linked pathways
Glycolysis via Dihydroxyacetone phosphate

Proteins
Phosphatidate cytidylyltransferase 2 (CDS2, O95674); Cardiolipin synthase (CRLS1, Q9UJA2); CDP-diacylglycerol--glycerol-3-phosphate 3-phosphatidyltransferase, mitochondrial (PGS1, Q32NB8); Glycerol-3-phosphate acyltransferase 1, mitochondrial (GPAM, Q9HCL2); Glycerol-3-phosphate dehydrogenase [NAD(+)], cytoplasmic (GPD1, P21695); Phosphatidylglycerophosphatase and protein-tyrosine phosphatase 1 (PTPMT1, Q8WUK0); 1-acyl-sn-glycerol-3-phosphate acyltransferase epsilon (AGPAT5, Q9NUQ2)

Metabolites
Anteisopentacosanoyl-CoA; Anteisotridecanoyl-CoA; CDP-DG(a-13:0/a-25:0); CDP-DG(a-21:0/a-17:0); CL(a-13:0/a-25:0/a-21:0/a-17:0); Coenzyme A; Cytidine monophosphate; Cytidine triphosphate; Dihydroxyacetone phosphate; Glycerol 3-phosphate; Hydrogen Ion; LPA(a-13:0/0:0); NAD; NADH; PA(a-13:0/a-25:0); PG(a-13:0/a-25:0); PGP(a-13:0/a-25:0); Phosphate; Pyrophosphate; Water

References
PMID 16678169, PMID 21173190, PMID 22409430, PMID 18238778, PMID 16460752, PMID 24549054, PMID 7772607, PMID 14702039, PMID 17974005